A KEGG organism pathway
Organism: Enterococcus faecalis 62 (Prokaryotes > Bacteria > Bacilli > Enterococcus)
Projected from a reference pathway through KEGG orthologs, so not all of it need apply to this organism.

Reaction sequence 1:
1. beta-D-Glucose 6-phosphate => D-Glucono-1,5-lactone 6-phosphate. beta-D-Glucose 6-phosphate + NADP+ <=> D-Glucono-1,5-lactone 6-phosphate + NADPH + H+ (R02736, EC 1.1.1.363, 1.1.1.49). Catalysed by glucose-6-phosphate 1-dehydrogenase: zwf (EF62_1438). Alternatively: beta-D-Glucose 6-phosphate + NAD+ <=> D-Glucono-1,5-lactone 6-phosphate + NADH + H+ (R10907, EC 1.1.1.363). Catalysed by glucose-6-phosphate 1-dehydrogenase: zwf.
2. D-Glucono-1,5-lactone 6-phosphate => 6-Phospho-D-gluconate. D-Glucono-1,5-lactone 6-phosphate + H2O <=> 6-Phospho-D-gluconate (R02035, EC 3.1.1.31). Catalysed by 6-phosphogluconolactonase: EF62_2284.
3. 6-Phospho-D-gluconate => D-Ribulose 5-phosphate. 6-Phospho-D-gluconate + NADP+ <=> D-Ribulose 5-phosphate + CO2 + NADPH + H+ (R01528, EC 1.1.1.44). Catalysed by 6-phosphogluconate dehydrogenase: gnd_1 (EF62_0212), gnd_2 (EF62_1487). Alternatively: 6-Phospho-D-gluconate + NAD+ <=> D-Ribulose 5-phosphate + CO2 + NADH + H+ (R10221, EC 1.1.1.343). Catalysed by 6-phosphogluconate dehydrogenase: gnd_1, gnd_2.
4. D-Ribulose 5-phosphate <=> D-Xylulose 5-phosphate (R01529, EC 5.1.3.1). Catalysed by ribulose-phosphate 3-epimerase: rpe (EF62_0188).
5. From the product of step 3: D-Ribulose 5-phosphate <=> D-Ribose 5-phosphate. D-Ribose 5-phosphate <=> D-Ribulose 5-phosphate (R01056, EC 5.3.1.6). Catalysed by ribose 5-phosphate isomerase A: rpiA (EF62_0569).
6. D-Ribose 5-phosphate + D-Xylulose 5-phosphate <=> Sedoheptulose 7-phosphate + D-Glyceraldehyde 3-phosphate. Sedoheptulose 7-phosphate + D-Glyceraldehyde 3-phosphate <=> D-Ribose 5-phosphate + D-Xylulose 5-phosphate (R01641, EC 2.2.1.1). Catalysed by transketolase: tkt (EF62_1961).
7. Sedoheptulose 7-phosphate + D-Glyceraldehyde 3-phosphate <=> D-Erythrose 4-phosphate + D-Fructose 6-phosphate (R08575, EC 2.2.1.2). Catalysed by transaldolase: talC (EF62_2583).
8. D-Erythrose 4-phosphate + D-Xylulose 5-phosphate <=> D-Fructose 6-phosphate + D-Glyceraldehyde 3-phosphate. D-Fructose 6-phosphate + D-Glyceraldehyde 3-phosphate <=> D-Erythrose 4-phosphate + D-Xylulose 5-phosphate (R01067, EC 2.2.1.1). Catalysed by transketolase: tkt.
9. D-Fructose 6-phosphate <=> alpha-D-Glucose 6-phosphate. alpha-D-Glucose 6-phosphate <=> D-Fructose 6-phosphate (R13199, EC 5.3.1.9). Catalysed by glucose-6-phosphate isomerase: EF62_1867.
10. alpha-D-Glucose 6-phosphate <=> beta-D-Glucose 6-phosphate (R02739, EC 5.3.1.9). Catalysed by glucose-6-phosphate isomerase: EF62_1867.

Reaction sequence 2:
1. alpha-D-Glucose => alpha-D-Glucose 6-phosphate. ATP + alpha-D-Glucose <=> ADP + alpha-D-Glucose 6-phosphate (R01786, EC 2.7.1.2). Catalysed by glucokinase: EF62_2940.
2. alpha-D-Glucose 6-phosphate <=> D-Fructose 6-phosphate. Reaction R13199 (EF62_1867), as in step 9 of reaction sequence 1.
3. D-Fructose 6-phosphate => D-Fructose 1,6-bisphosphate. ATP + D-Fructose 6-phosphate <=> ADP + D-Fructose 1,6-bisphosphate (R00756, EC 2.7.1.11). Catalysed by 6-phosphofructokinase 1: pfkA (EF62_1483).
4. D-Fructose 1,6-bisphosphate <=> Glycerone phosphate + D-Glyceraldehyde 3-phosphate (R01068, EC 4.1.2.13). Catalysed by fructose-bisphosphate aldolase, class II: fba (EF62_1618).
5. Glycerone phosphate <=> D-Glyceraldehyde 3-phosphate. D-Glyceraldehyde 3-phosphate <=> Glycerone phosphate (R01015, EC 5.3.1.1). Catalysed by triosephosphate isomerase (TIM): tpiA (EF62_2324), EF62_2582.
6. D-Glyceraldehyde 3-phosphate <=> 3-Phospho-D-glyceroyl phosphate. D-Glyceraldehyde 3-phosphate + Orthophosphate + NAD+ <=> 3-Phospho-D-glyceroyl phosphate + NADH + H+ (R01061, EC 1.2.1.12). Catalysed by glyceraldehyde 3-phosphate dehydrogenase (phosphorylating): gap_1 (EF62_1908), gap_2 (EF62_2326).
7. 3-Phospho-D-glyceroyl phosphate <=> 3-Phospho-D-glycerate. ATP + 3-Phospho-D-glycerate <=> ADP + 3-Phospho-D-glyceroyl phosphate (R01512, EC 2.7.2.3). Catalysed by phosphoglycerate kinase: pga (EF62_2325).
8. 3-Phospho-D-glycerate <=> 2-Phospho-D-glycerate. 2-Phospho-D-glycerate <=> 3-Phospho-D-glycerate (R01518, EC 5.4.2.11). Catalysed by 2,3-bisphosphoglycerate-dependent phosphoglycerate mutase: gpm (EF62_0567), EF62_0956.
9. 2-Phospho-D-glycerate <=> Phosphoenolpyruvate. 2-Phospho-D-glycerate <=> Phosphoenolpyruvate + H2O (R00658, EC 4.2.1.11). Catalysed by enolase 1/2/3: eno (EF62_2323).
10. Phosphoenolpyruvate => Pyruvate. ATP + Pyruvate <=> ADP + Phosphoenolpyruvate (R00200, EC 2.7.1.40). Catalysed by pyruvate kinase: pyk (EF62_1484).

Reaction sequence 3:
1. Pyruvate + Thiamin diphosphate => 2-(alpha-Hydroxyethyl)thiamine diphosphate. Pyruvate + Thiamin diphosphate <=> 2-(alpha-Hydroxyethyl)thiamine diphosphate + CO2 (R00014, EC 1.2.4.1). Catalysed by pyruvate dehydrogenase E1 component subunit alpha: pdhA (EF62_1804); pyruvate dehydrogenase E1 component subunit beta: pdhB (EF62_1805).
2. 2-(alpha-Hydroxyethyl)thiamine diphosphate + Enzyme N6-(lipoyl)lysine <=> [Dihydrolipoyllysine-residue acetyltransferase] S-acetyldihydrolipoyllysine + Thiamin diphosphate (R03270, EC 1.2.4.1). Catalysed by pyruvate dehydrogenase E1 component subunit alpha: pdhA; pyruvate dehydrogenase E1 component subunit beta: pdhB.
3. [Dihydrolipoyllysine-residue acetyltransferase] S-acetyldihydrolipoyllysine => Acetyl-CoA + Enzyme N6-(dihydrolipoyl)lysine. Acetyl-CoA + Enzyme N6-(dihydrolipoyl)lysine <=> CoA + [Dihydrolipoyllysine-residue acetyltransferase] S-acetyldihydrolipoyllysine (R02569, EC 2.3.1.12). Catalysed by pyruvate dehydrogenase E2 component (dihydrolipoyllysine-residue acetyltransferase): pdh (EF62_1806).
* Alternative to steps 1-3: Pyruvate => Acetyl-CoA. Pyruvate + CoA + NAD+ <=> Acetyl-CoA + CO2 + NADH + H+ (R00209, EC 1.2.1.104). Catalysed by pyruvate dehydrogenase E1 component subunit alpha: pdhA; pyruvate dehydrogenase E1 component subunit beta: pdhB; dihydrolipoyl dehydrogenase: lpdA (EF62_1807), lpdA (EF62_2039); pyruvate dehydrogenase E2 component (dihydrolipoyllysine-residue acetyltransferase): pdh. Alternatively: 2 Reduced ferredoxin + Acetyl-CoA + CO2 + 2 H+ <=> 2 Oxidized ferredoxin + Pyruvate + CoA (R01196, EC 1.2.7.1). Catalysed by pyruvate-ferredoxin/flavodoxin oxidoreductase: nifJ_1 (EF62_2458), nifJ_2 (EF62_2730). Alternatively: Pyruvate + CoA + Oxidized flavodoxin <=> Acetyl-CoA + CO2 + Reduced flavodoxin (R10866, EC 1.2.8.1). Catalysed by pyruvate-ferredoxin/flavodoxin oxidoreductase: nifJ_1, nifJ_2.
4. Enzyme N6-(dihydrolipoyl)lysine => Enzyme N6-(lipoyl)lysine. Enzyme N6-(dihydrolipoyl)lysine + NAD+ <=> Enzyme N6-(lipoyl)lysine + NADH + H+ (R07618, EC 1.8.1.4). Catalysed by dihydrolipoyl dehydrogenase: lpdA.

Reaction sequence 4:
1. L-Serine => O-Acetyl-L-serine. L-Serine + Acetyl-CoA <=> O-Acetyl-L-serine + CoA (R00586, EC 2.3.1.30). Catalysed by serine O-acetyltransferase: cysE (EF62_0434).
2. O-Acetyl-L-serine + Hydrogen sulfide => L-Cysteine. O-Acetyl-L-serine + Hydrogen sulfide <=> L-Cysteine + Acetate (R00897, EC 2.5.1.47). Catalysed by cysteine synthase: EF62_0678, cysK (EF62_1964).

Reaction sequence 5:
1. Acetyl-CoA <=> Acetyl phosphate. Acetyl-CoA + Orthophosphate <=> CoA + Acetyl phosphate (R00230, EC 2.3.1.8). Catalysed by phosphate acetyltransferase: eutD (EF62_1322).
2. Acetyl phosphate <=> Acetate. ATP + Acetate <=> ADP + Acetyl phosphate (R00315, EC 2.7.2.1). Catalysed by acetate kinase: ackA (EF62_2343).

Reaction sequence 6 (genes listed for only part of it):
1. D-Gluconic acid => 2-Dehydro-3-deoxy-D-gluconate. Reaction R01538. No gene is listed for this step.
2. 2-Dehydro-3-deoxy-D-gluconate => 2-Dehydro-3-deoxy-6-phospho-D-gluconate. ATP + 2-Dehydro-3-deoxy-D-gluconate <=> ADP + 2-Dehydro-3-deoxy-6-phospho-D-gluconate (R01541, EC 2.7.1.45). Catalysed by 2-dehydro-3-deoxygluconokinase: EF62_0757, EF62_1213.
3. 2-Dehydro-3-deoxy-6-phospho-D-gluconate <=> D-Glyceraldehyde 3-phosphate + Pyruvate (R05605, EC 4.1.2.14). Catalysed by 2-dehydro-3-deoxyphosphogluconate aldolase / (4S)-4-hydroxy-2-oxoglutarate aldolase: eda_1 (EF62_0204), eda_2 (EF62_0756), EF62_0935, EF62_2584, EF62_2598.
4. D-Glyceraldehyde 3-phosphate <=> 3-Phospho-D-glyceroyl phosphate. Reaction R01061 (gap_1, gap_2), as in step 6 of reaction sequence 2.
5. 3-Phospho-D-glyceroyl phosphate <=> 3-Phospho-D-glycerate. Reaction R01512 (pga), as in step 7 of reaction sequence 2.

Further reactions:
* Acetyl-CoA => Malonyl-CoA. ATP + Acetyl-CoA + HCO3- <=> ADP + Orthophosphate + Malonyl-CoA (R00742, EC 6.4.1.2). Catalysed by acetyl-CoA carboxylase, biotin carboxylase subunit: accC (EF62_2974); acetyl-CoA carboxylase carboxyl transferase subunit alpha: accA (EF62_2972); acetyl-CoA carboxylase carboxyl transferase subunit beta: accD (EF62_2973); acetyl-CoA carboxylase biotin carboxyl carrier protein: accB (EF62_2976).
* Acetoacetyl-CoA <=> Acetyl-CoA. 2 Acetyl-CoA <=> CoA + Acetoacetyl-CoA (R00238, EC 2.3.1.9). Catalysed by acetyl-CoA C-acetyltransferase: EF62_1815.
* (R)-3-Hydroxybutanoyl-CoA <=> Crotonoyl-CoA. (R)-3-Hydroxybutanoyl-CoA <=> Crotonoyl-CoA + H2O (R03027, EC 4.2.1.55). Catalysed by 3-hydroxybutyryl-CoA dehydratase: EF62_2275.
* D-Erythrose 4-phosphate + Glycerone phosphate => Sedoheptulose 1,7-bisphosphate. Sedoheptulose 1,7-bisphosphate <=> Glycerone phosphate + D-Erythrose 4-phosphate (R01829, EC 4.1.2.13). Catalysed by fructose-bisphosphate aldolase, class II: fba.
* Pyruvate => Phosphoenolpyruvate. ATP + Pyruvate + Orthophosphate <=> AMP + Phosphoenolpyruvate + Diphosphate (R00206, EC 2.7.9.1). Catalysed by pyruvate, orthophosphate dikinase: ppdK (EF62_1458).
* Pyruvate => Oxaloacetate. ATP + Pyruvate + HCO3- <=> ADP + Orthophosphate + Oxaloacetate (R00344, EC 6.4.1.1). Catalysed by pyruvate carboxylase: pyc (EF62_2675).
* Hydrogen peroxide => Oxygen. 2 Hydrogen peroxide <=> Oxygen + 2 H2O (R00009, EC 1.11.1.6). Catalysed by catalase: katA (EF62_1974).
* Glycine => L-Serine. 5,10-Methylenetetrahydrofolate + Glycine + H2O <=> Tetrahydrofolate + L-Serine (R00945, EC 2.1.2.1). Catalysed by glycine hydroxymethyltransferase: EF62_2722.
* Glycine => Ammonia. Glycine + Tetrahydrofolate + NAD+ <=> 5,10-Methylenetetrahydrofolate + Ammonia + CO2 + NADH + H+ (R01221, EC 1.4.1.27). Catalysed by dihydrolipoyl dehydrogenase: lpdA; glycine cleavage system H protein: EF62_2708.
* (S)-Malate <=> Pyruvate. (S)-Malate + NAD+ <=> Pyruvate + CO2 + NADH + H+ (R00214, EC 1.1.1.38). Catalysed by malate dehydrogenase (oxaloacetate-decarboxylating): citM (EF62_0375), maeE (EF62_1651).
* Formate + Tetrahydrofolate => 10-Formyltetrahydrofolate. Tetrahydrofolate + Formate + ATP <=> ADP + Orthophosphate + 10-Formyltetrahydrofolate (R00943, EC 6.3.4.3). Catalysed by formate--tetrahydrofolate ligase: EF62_2101.
* 10-Formyltetrahydrofolate => 5,10-Methenyltetrahydrofolate. 5,10-Methenyltetrahydrofolate + H2O <=> 10-Formyltetrahydrofolate + H+ (R01655, EC 3.5.4.9). Catalysed by methylenetetrahydrofolate dehydrogenase (NADP+) / methenyltetrahydrofolate cyclohydrolase: EF62_1413.
* 5,10-Methenyltetrahydrofolate => 5,10-Methylenetetrahydrofolate. 5,10-Methylenetetrahydrofolate + NADP+ <=> 5,10-Methenyltetrahydrofolate + NADPH (R01220, EC 1.5.1.5). Catalysed by methylenetetrahydrofolate dehydrogenase (NADP+) / methenyltetrahydrofolate cyclohydrolase: EF62_1413.
* Dihydrolipoylprotein => Lipoylprotein. Dihydrolipoylprotein + NAD+ <=> Lipoylprotein + NADH + H+ (R03815, EC 1.8.1.4). Catalysed by dihydrolipoyl dehydrogenase: lpdA.
* D-Ribose 5-phosphate <=> 5-Phospho-alpha-D-ribose 1-diphosphate. ATP + D-Ribose 5-phosphate <=> AMP + 5-Phospho-alpha-D-ribose 1-diphosphate (R01049, EC 2.7.6.1). Catalysed by ribose-phosphate pyrophosphokinase: prs_1 (EF62_0234), prs_2 (EF62_2435).
* 2-Oxoglutarate => Succinyl-CoA. 2-Oxoglutarate + CoA + NAD+ <=> Succinyl-CoA + CO2 + NADH + H+ (R08549, EC 1.2.1.105). Catalysed by dihydrolipoyl dehydrogenase: lpdA.
* alpha-D-Glucose 6-phosphate <=> beta-D-Fructose 6-phosphate (R02740, EC 5.3.1.9). Catalysed by glucose-6-phosphate isomerase: EF62_1867.
* L-Serine => Ammonia + Pyruvate. L-Serine <=> Pyruvate + Ammonia (R00220, EC 4.3.1.17). Catalysed by L-serine dehydratase: sdaAB_1 (EF62_0483), sdaAA_1 (EF62_0484), sdaAB_2 (EF62_2875), sdaAA_2 (EF62_2876).
* Ammonia => Carbamoyl phosphate. ATP + Ammonia + HCO3- <=> ADP + Carbamoyl phosphate + H2O (R00150, EC 2.7.2.2). Catalysed by carbamate kinase: arcC (EF62_0491), arcC_2 (EF62_0719), agcC (EF62_1121), arcC_3 (EF62_2745).
* D-Gluconic acid => 6-Phospho-D-gluconate. ATP + D-Gluconic acid <=> ADP + 6-Phospho-D-gluconate (R01737, EC 2.7.1.12). Catalysed by gluconokinase: EF62_0292.
* Links beta-D-Glucose and D-Glucono-1,5-lactone. beta-D-Glucose + NAD+ <=> D-Glucono-1,5-lactone + NADH + H+ (R01520, EC 1.1.1.47). Catalysed by glucose 1-dehydrogenase: EF62_2577.
* Links beta-D-Glucose and D-Glucono-1,5-lactone. beta-D-Glucose + NADP+ <=> D-Glucono-1,5-lactone + NADPH + H+ (R01521, EC 1.1.1.47). Catalysed by glucose 1-dehydrogenase: EF62_2577.

This pathway is Carbon metabolism - Enterococcus faecalis 62.
KEGG pathway efl01200
Class: Pathway map

Modules complete in this genome:
* Cysteine biosynthesis, serine => cysteine (M00021)
* Glycolysis, core module involving three-carbon compounds (M00002)
* Pentose phosphate pathway (Pentose phosphate cycle) (M00004)
* PRPP biosynthesis, ribose-5P => PRPP (M00005)
* Pentose phosphate pathway, oxidative phase, glucose-6P => ribulose-5P (M00006)
* Glycolysis (Embden-Meyerhof pathway), glucose => pyruvate (M00001)
* Pentose phosphate pathway, non-oxidative phase, fructose-6P => ribose-5P (M00007)
* Phosphate acetyltransferase-acetate kinase pathway, acetyl-CoA => acetate (M00579)
* Pyruvate oxidation, pyruvate => acetyl-CoA (M00307)
